# Cardiolipin Biosynthesis CL(18:0/20:4(5Z,8Z,11Z,14Z)/22:5(7Z,10Z,13Z,16Z,19Z)/20:3(11Z,14Z,17Z)) (SMP0249874)

Organism: Homo sapiens
Category: Metabolite Pathway / Metabolic

## Description
Cardiolipin (CL) is an important component of the inner mitochondrial membrane where it constitutes about 20% of the total lipid composition. It is essential for the optimal function of numerous enzymes that are involved in mitochondrial energy metabolism (Wikipedia). Cardiolipin biosynthesis occurs mainly in the mitochondria, but there also exists an alternative synthesis route for CDP-diacylglycerol that takes place in the endoplasmic reticulum. This second route may supplement this pathway. All membrane-localized enzymes are coloured dark green in the image. First, dihydroxyacetone phosphate (or glycerone phosphate) from glycolysis is used by the cytosolic enzyme glycerol-3-phosphate dehydrogenase [NAD(+)] to synthesize sn-glycerol 3-phosphate. Second, the mitochondrial outer membrane enzyme glycerol-3-phosphate acyltransferase esterifies an acyl-group to the sn-1 position of sn-glycerol 3-phosphate to form 1-acyl-sn-glycerol 3-phosphate (lysophosphatidic acid or LPA). Third, the enzyme 1-acyl-sn-glycerol-3-phosphate acyltransferase converts LPA into phosphatidic acid (PA or 1,2-diacyl-sn-glycerol 3-phosphate) by esterifying an acyl-group to the sn-2 position of the glycerol backbone. PA is then transferred to the inner mitochondrial membrane to continue cardiolipin synthesis. Fourth, magnesium-dependent phosphatidate cytidylyltransferase catalyzes the conversion of PA into CDP-diacylglycerol. Fifth, CDP-diacylglycerol--glycerol-3-phosphate 3-phosphatidyltransferase synthesizes phosphatidylglycerophosphate (PGP). Sixth, phosphatidylglycerophosphatase and protein-tyrosine phosphatase dephosphorylates PGP to form phosphatidylglycerol (PG). Last, cardiolipin synthase catalyzes the synthesis of cardiolipin by transferring a phosphatidyl group from a second CDP-diacylglycerol to PG. It requires a divalent metal cation cofactor.

## Proteins
Glycerol-3-phosphate dehydrogenase [NAD(+)], cytoplasmic (GPD1, P21695); 1-Acyl-sn-glycerol-3-phosphate acyltransferase epsilon (AGPAT5, Q9NUQ2); Phosphatidate cytidylyltransferase 2 (CDS2, O95674); CDP-diacylglycerol--glycerol-3-phosphate 3-phosphatidyltransferase, mitochondrial (PGS1, Q32NB8); Phosphatidylglycerophosphatase and protein-tyrosine phosphatase 1 (PTPMT1, Q8WUK0); Cardiolipin synthase (CRLS1, Q9UJA2); Glycerol-3-phosphate acyltransferase

## Genes in the diagram
GPAM

## Metabolites
Arachidonyl-CoA; CDP-DG(18:0/20:4(5Z,8Z,11Z,14Z)); Coenzyme A; Cytidine monophosphate; Cytidine triphosphate; Dihydroxyacetone phosphate; Glycerol 3-phosphate; Heptadecanoyl-CoA; Hydrogen Ion; LysoPA(18:0/0:0); NAD; NADH; PA(18:0/20:4(5Z,8Z,11Z,14Z)); PG(16:0/16:0); PGP(18:0/20:4(5Z,8Z,11Z,14Z)); Phosphate; Pyrophosphate; Water

## Reactions among these elements
1. Dihydroxyacetone phosphate + NADH => Glycerol 3-phosphate + NAD; catalyst: Glycerol-3-phosphate dehydrogenase [NAD(+)], cytoplasmic (GPD1)
2. LysoPA(18:0/0:0) + Arachidonyl-CoA => PA(18:0/20:4(5Z,8Z,11Z,14Z)) + Coenzyme A; catalyst: 1-Acyl-sn-glycerol-3-phosphate acyltransferase epsilon (AGPAT5)
3. Cytidine triphosphate + PA(18:0/20:4(5Z,8Z,11Z,14Z)) => Pyrophosphate + CDP-DG(18:0/20:4(5Z,8Z,11Z,14Z)); catalyst: Phosphatidate cytidylyltransferase 2 (CDS2)
4. CDP-DG(18:0/20:4(5Z,8Z,11Z,14Z)) + Glycerol 3-phosphate => PGP(18:0/20:4(5Z,8Z,11Z,14Z)) + Cytidine monophosphate; catalyst: CDP-diacylglycerol--glycerol-3-phosphate 3-phosphatidyltransferase, mitochondrial (PGS1)

## References
PMID 16678169, PMID 21173190, PMID 22409430, PMID 16460752, PMID 24549054, PMID 7772607, PMID 14702039, PMID 17974005